Lysosome - Burkholderia thailandensis USAMRU Malaysia #20
KEGG pathway bthm04142
Organism: Burkholderia thailandensis USAMRU Malaysia #20 (Prokaryotes > Bacteria > Betaproteobacteria > Burkholderia)
Projected from a reference pathway through KEGG orthologs, so not all of it need apply to this organism.
Only part of this genome's gene assignments is listed here.
Class: Cellular Processes > Transport and catabolism

Genes
  BTRA_5440: deoxyribonuclease II family protein [K01158; EC 3.1.22.1]
  BTRA_49: putative beta-mannosidase protein [K01192; EC 3.2.1.25]
  chb (BTRA_129): chitobiase [K12373; EC 3.2.1.52]
